Organism: Rattus norvegicus
Category: Metabolite Pathway / Metabolic
Propagated by homology from SMP0025727

Steps:
1. NADH + Dihydroxyacetone phosphate + Hydrogen Ion => NAD + Glycerol 3-phosphate; catalyst: Glycerol-3-phosphate dehydrogenase [NAD(+)], cytoplasmic (Gpd1l)
2. alpha-Linolenoyl-CoA + Glycerol 3-phosphate => Coenzyme A + LPA(18:3(9Z,12Z,15Z)/0:0); catalyst: Glycerol-3-phosphate acyltransferase 2, mitochondrial (Gpat2)
3. Transport: LPA(18:3(9Z,12Z,15Z)/0:0) [Mitochondrial Outer Membrane] => LPA(18:3(9Z,12Z,15Z)/0:0) [Endoplasmic Reticulum Membrane]
4. LPA(18:3(9Z,12Z,15Z)/0:0) + Adrenoyl-CoA => Coenzyme A + PA(18:3(9Z,12Z,15Z)/22:4(7Z,10Z,13Z,16Z)); catalyst: 1-acylglycerol-3-phosphate O-acyltransferase 1
5. Water + PA(18:3(9Z,12Z,15Z)/22:4(7Z,10Z,13Z,16Z)) => DG(18:3(9Z,12Z,15Z)/22:4(7Z,10Z,13Z,16Z)/0:0) + Phosphate; catalyst: Lipin 2
6. Docosahexaenoyl-CoA + DG(18:3(9Z,12Z,15Z)/22:4(7Z,10Z,13Z,16Z)/0:0) => Coenzyme A + TG(18:3(9Z,12Z,15Z)/22:4(7Z,10Z,13Z,16Z)/22:6(4Z,7Z,10Z,13Z,16Z,19Z)); catalyst: Diacylglycerol O-acyltransferase (Dgat1)

Linked pathways:
Glycolysis via Dihydroxyacetone phosphate

Proteins:
Glycerol-3-phosphate dehydrogenase [NAD(+)] (Gpd1l, D3ZAP9); Glycerol-3-phosphate acyltransferase 2, mitochondrial (Gpat2, D3ZI76); 1-acylglycerol-3-phosphate O-acyltransferase 1; Lipin 2; Diacylglycerol O-acyltransferase 1 (Dgat1, Q9ERM3)

Metabolites:
Adrenoyl-CoA; Coenzyme A; DG(18:3(9Z,12Z,15Z)/22:4(7Z,10Z,13Z,16Z)/0:0); Dihydroxyacetone phosphate; Docosahexaenoyl-CoA; Glycerol 3-phosphate; Hydrogen Ion; LPA(18:3(9Z,12Z,15Z)/0:0); NAD; NADH; PA(18:3(9Z,12Z,15Z)/22:4(7Z,10Z,13Z,16Z)); Phosphate; TG(18:3(9Z,12Z,15Z)/22:4(7Z,10Z,13Z,16Z)/22:6(4Z,7Z,10Z,13Z,16Z,19Z)); Water; alpha-Linolenoyl-CoA

Summary:
A triglyceride (TG, triacylglycerol, TAG, or triacylglyceride) is an ester derived from glycerol and three fatty acids. Triglycerides are the main constituents of body fat in humans and other animals, as well as vegetable fat. They are also present in the blood to enable the bidirectional transference of adipose fat and blood glucose from the liver, and are a major component of human skin oils (Wikipedia). De novo biosynthesis of triglycerides is also known as the phosphatidic acid pathway, and it is mainly associated with the liver and adipose tissue. All membrane-localized enzymes are coloured dark green in the image. First, dihydroxyacetone phosphate (or glycerone phosphate) from glycolysis is used by the cytosolic enzyme glycerol-3-phosphate dehydrogenase [NAD(+)] to synthesize sn-glycerol 3-phosphate. Second, the mitochondrial outer membrane enzyme glycerol-3-phosphate acyltransferase esterifies an acyl-group to the sn-1 position of sn-glycerol 3-phosphate to form 1-acyl-sn-glycerol 3-phosphate (lysophosphatidic acid or LPA). The next three steps are localized to the endoplasmic reticulum membrane. The enzyme 1-acyl-sn-glycerol-3-phosphate acyltransferase converts LPA into phosphatidic acid (1,2-diacyl-sn-glycerol 3-phosphate) by esterifying an acyl-group to the sn-2 position of the glycerol backbone. Next, magnesium-dependent phosphatidate phosphatase catalyzes the conversion of phosphatidic acid into diacylglycerol. Last, the enzyme diacylglycerol O-acyltransferase synthesizes triacylglycerol from diacylglycerol and a fatty acyl-CoA.

References:
PMID 15057822, PMID 22673903

Pathway: De Novo Triacylglycerol Biosynthesis TG(18:3(9Z,12Z,15Z)/22:4(7Z,10Z,13Z,16Z)/22:6(4Z,7Z,10Z,13Z,16Z,19Z)) (SMP0091267, PW092287)